unknown_taxon_SEED_model (freiburgermsu/CommScores): Fatty acid biosynthesis
Organism: an organism or community that the file does not name
35 reactions and 52 genes.
The model file names no subsystems; reactions are grouped by the subsystem or pathway that their identifiers have in BiGG, VMH, KEGG or MetaCyc, so a group may be only a fragment of its pathway.

1. (3R)-3-Hydroxybutanoyl-[acyl-carrier-protein] hydro-lyase (rxn05334_c0), EC 2.3.1.85, 2.3.1.86, 4.2.1.58
   (R)-3-Hydroxyoctanoyl-[acyl-carrier protein] <-> H2O + (2E)-Octenoyl-[acp]  (cytosol)
   Genes: PH_S13_assembly.RAST.CDS.5571 or (PH_S13_assembly.RAST.CDS.2136 or PH_S13_assembly.RAST.CDS.2136_mRNA)

2. Octanoyl acyl carrier protein malonyl CoA C acyltransferasedecarboxylating oxoacyl and enoyl reducing (rxn05325_c0), EC 1.3.1.9, 2.3.1.86
   NADH + H+ + (2E)-Octenoyl-[acp] -> NAD + Octanoyl-ACP  (cytosol)
   Genes: PH_S13_assembly.RAST.CDS.384 or PH_S13_assembly.RAST.CDS.384_mRNA

3. Octanoyl acyl carrier protein malonyl acyl carrier protein C acyltransferase decarboxylating (rxn05343_c0), EC 2.3.1.179, 2.3.1.180, 2.3.1.41
   Octanoyl-ACP + Malonyl-acyl-carrierprotein- -> CO2 + 3-oxodecanoyl-acp + ACP  (cytosol)
   Genes: (PH_S13_assembly.RAST.CDS.5932 or PH_S13_assembly.RAST.CDS.5932_mRNA) or (PH_S13_assembly.RAST.CDS.5570 or PH_S13_assembly.RAST.CDS.5570_mRNA) or (PH_S13_assembly.RAST.CDS.4800 or PH_S13_assembly.RAST.CDS.4800_mRNA or PH_S13_assembly.RAST.CDS.4889 or PH_S13_assembly.RAST.CDS.4889_mRNA) or PH_S13_assembly.RAST.CDS.1544 or PH_S13_assembly.RAST.CDS.1560

4. (3R)-3-Hydroxydecanoyl-[acyl-carrier-protein]:NADP+ oxidoreductase (rxn05338_c0), EC 1.1.1.100, 2.3.1.85, 2.3.1.86
   NADP + (R)-3-Hydroxydecanoyl-[acyl-carrier protein] <-> NADPH + H+ + 3-oxodecanoyl-acp  (cytosol)
   Genes: (PH_S13_assembly.RAST.CDS.142 or PH_S13_assembly.RAST.CDS.142_mRNA) or PH_S13_assembly.RAST.CDS.4798 or PH_S13_assembly.RAST.CDS.1542

5. Acyl carrier protein acetyltransferase (rxn05458_c0)
   CoA + H+ + hexadecanoyl-acp <-> Palmitoyl-CoA + ACP  (cytosol)
   Genes: PH_S13_assembly.RAST.CDS.3446 or PH_S13_assembly.RAST.CDS.3446_mRNA or PH_S13_assembly.RAST.CDS.4797 or PH_S13_assembly.RAST.CDS.4797_mRNA

6. Malonyl CoA acyl carrier protein S malonyltransferase (rxn05465_c0), EC 2.3.1.39, 2.3.1.85, 2.3.1.86
   H+ + Malonyl-CoA + ACP <-> CoA + Malonyl-acyl-carrierprotein-  (cytosol)
   Genes: (PH_S13_assembly.RAST.CDS.1557 or PH_S13_assembly.RAST.CDS.1557_mRNA or PH_S13_assembly.RAST.CDS.1558 or PH_S13_assembly.RAST.CDS.1558_mRNA or PH_S13_assembly.RAST.CDS.4799 or PH_S13_assembly.RAST.CDS.4799_mRNA) and (PH_S13_assembly.RAST.CDS.3446 or PH_S13_assembly.RAST.CDS.3446_mRNA or PH_S13_assembly.RAST.CDS.4797 or PH_S13_assembly.RAST.CDS.4797_mRNA)

7. butyryl acyl carrier protein malonyl acyl carrier protein C acyltransferase decarboxylating (rxn05346_c0), EC 2.3.1.179, 2.3.1.180, 2.3.1.41
   Butyryl-ACP + Malonyl-acyl-carrierprotein- -> CO2 + 3-Oxohexanoyl-[acp] + ACP  (cytosol)
   Genes: (PH_S13_assembly.RAST.CDS.5932 or PH_S13_assembly.RAST.CDS.5932_mRNA) or (PH_S13_assembly.RAST.CDS.5570 or PH_S13_assembly.RAST.CDS.5570_mRNA) or PH_S13_assembly.RAST.CDS.1541 or (PH_S13_assembly.RAST.CDS.4800 or PH_S13_assembly.RAST.CDS.4800_mRNA or PH_S13_assembly.RAST.CDS.4889 or PH_S13_assembly.RAST.CDS.4889_mRNA) or PH_S13_assembly.RAST.CDS.1544 or PH_S13_assembly.RAST.CDS.1560

8. (3R)-3-Hydroxyhexanoyl-[acyl-carrier-protein]:NADP+ oxidoreductase (rxn05337_c0), EC 1.1.1.100, 2.3.1.85, 2.3.1.86
   NADP + D-3-Hydroxyhexanoyl-[acp] <-> NADPH + 3-Oxohexanoyl-[acp]  (cytosol)
   Genes: (PH_S13_assembly.RAST.CDS.142 or PH_S13_assembly.RAST.CDS.142_mRNA) or PH_S13_assembly.RAST.CDS.4798 or PH_S13_assembly.RAST.CDS.1542

9. acetyl-CoA:[acyl-carrier-protein] S-acetyltransferase (rxn05349_c0), EC 2.3.1.179, 2.3.1.180, 2.3.1.38
   Acetyl-CoA + ACP <-> CoA + Acetyl-ACP  (cytosol)
   Genes: PH_S13_assembly.RAST.CDS.1557 or PH_S13_assembly.RAST.CDS.1557_mRNA or PH_S13_assembly.RAST.CDS.1558 or PH_S13_assembly.RAST.CDS.1558_mRNA or PH_S13_assembly.RAST.CDS.4799 or PH_S13_assembly.RAST.CDS.4799_mRNA

10. Acyl acyl carrier protein malonyl acyl carrier protein C acyltransferase decarboxylating (rxn05347_c0), EC 2.3.1.179, 2.3.1.180, 2.3.1.41
   Malonyl-acyl-carrierprotein- + Acetyl-ACP -> CO2 + Acetoacetyl-ACP + ACP  (cytosol)
   Genes: (PH_S13_assembly.RAST.CDS.5932 or PH_S13_assembly.RAST.CDS.5932_mRNA) or (PH_S13_assembly.RAST.CDS.5570 or PH_S13_assembly.RAST.CDS.5570_mRNA) or PH_S13_assembly.RAST.CDS.1541 or (PH_S13_assembly.RAST.CDS.4800 or PH_S13_assembly.RAST.CDS.4800_mRNA or PH_S13_assembly.RAST.CDS.4889 or PH_S13_assembly.RAST.CDS.4889_mRNA) or PH_S13_assembly.RAST.CDS.1544 or PH_S13_assembly.RAST.CDS.1560

11. (3R)-3-Hydroxybutanoyl-[acyl-carrier protein]:NADP+ oxidoreductase (rxn05339_c0), EC 1.1.1.100, 2.3.1.85, 2.3.1.86
   NADP + (R)-3-Hydroxybutanoyl-[acyl-carrier protein] <-> NADPH + Acetoacetyl-ACP  (cytosol)
   Genes: (PH_S13_assembly.RAST.CDS.142 or PH_S13_assembly.RAST.CDS.142_mRNA) or PH_S13_assembly.RAST.CDS.4798 or PH_S13_assembly.RAST.CDS.1542

12. hexanoyl acyl carrier protein malonyl acyl carrier protein C acyltransferase decarboxylating (rxn05350_c0), EC 2.3.1.179, 2.3.1.180, 2.3.1.41
   H+ + Hexanoyl-ACP + Malonyl-acyl-carrierprotein- -> CO2 + 3-oxooctanoyl-acp + ACP  (cytosol)
   Genes: (PH_S13_assembly.RAST.CDS.5932 or PH_S13_assembly.RAST.CDS.5932_mRNA) or (PH_S13_assembly.RAST.CDS.5570 or PH_S13_assembly.RAST.CDS.5570_mRNA) or PH_S13_assembly.RAST.CDS.1541 or (PH_S13_assembly.RAST.CDS.4800 or PH_S13_assembly.RAST.CDS.4800_mRNA or PH_S13_assembly.RAST.CDS.4889 or PH_S13_assembly.RAST.CDS.4889_mRNA) or PH_S13_assembly.RAST.CDS.1544 or PH_S13_assembly.RAST.CDS.1560

13. (3R)-3-Hydroxyoctanoyl-[acyl-carrier-protein]:NADP+ oxidoreductase (rxn05341_c0), EC 1.1.1.100, 2.3.1.85, 2.3.1.86
   NADP + (R)-3-Hydroxyoctanoyl-[acyl-carrier protein] <-> NADPH + H+ + 3-oxooctanoyl-acp  (cytosol)
   Genes: (PH_S13_assembly.RAST.CDS.142 or PH_S13_assembly.RAST.CDS.142_mRNA) or PH_S13_assembly.RAST.CDS.4798 or PH_S13_assembly.RAST.CDS.1542

14. FabH (rxn08766_c0), EC 2.3.1.180
   Acetyl-CoA + Malonyl-acyl-carrierprotein- -> CoA + CO2 + Acetoacetyl-ACP  (cytosol)
   Genes: PH_S13_assembly.RAST.CDS.5932

15. Decanoyl acyl carrier protein malonyl acyl carrier protein C acyltransferase decarboxylating (rxn05348_c0), EC 2.3.1.179, 2.3.1.180, 2.3.1.41
   Decanoyl-ACP + Malonyl-acyl-carrierprotein- -> CO2 + 3-oxododecanoyl-acp + ACP  (cytosol)
   Genes: (PH_S13_assembly.RAST.CDS.5932 or PH_S13_assembly.RAST.CDS.5932_mRNA) or (PH_S13_assembly.RAST.CDS.5570 or PH_S13_assembly.RAST.CDS.5570_mRNA) or (PH_S13_assembly.RAST.CDS.4800 or PH_S13_assembly.RAST.CDS.4800_mRNA or PH_S13_assembly.RAST.CDS.4889 or PH_S13_assembly.RAST.CDS.4889_mRNA) or PH_S13_assembly.RAST.CDS.1544 or PH_S13_assembly.RAST.CDS.1560

16. (3R)-3-Hydroxydodecanoyl-[acyl-carrier-protein]:NADP+ oxidoreductase (rxn05340_c0), EC 1.1.1.100, 2.3.1.85, 2.3.1.86
   NADP + D-3-Hydroxydodecanoyl-[acp] <-> NADPH + 3-oxododecanoyl-acp  (cytosol)
   Genes: (PH_S13_assembly.RAST.CDS.142 or PH_S13_assembly.RAST.CDS.142_mRNA) or PH_S13_assembly.RAST.CDS.4798

17. dodecanoyl acyl carrier protein malonyl acyl carrier protein C acyltransferase decarboxylating (rxn05345_c0), EC 2.3.1.179, 2.3.1.180, 2.3.1.41
   Dodecanoyl-ACP + Malonyl-acyl-carrierprotein- -> CO2 + 3-oxotetradecanoyl-acp + ACP  (cytosol)
   Genes: (PH_S13_assembly.RAST.CDS.5932 or PH_S13_assembly.RAST.CDS.5932_mRNA) or (PH_S13_assembly.RAST.CDS.5570 or PH_S13_assembly.RAST.CDS.5570_mRNA) or (PH_S13_assembly.RAST.CDS.4800 or PH_S13_assembly.RAST.CDS.4800_mRNA or PH_S13_assembly.RAST.CDS.4889 or PH_S13_assembly.RAST.CDS.4889_mRNA) or PH_S13_assembly.RAST.CDS.1544 or PH_S13_assembly.RAST.CDS.1560

18. 3R 3 Hydroxytetradecanoyl acyl carrier protein NADP plus oxidoreductase (rxn05342_c0), EC 1.1.1.100, 2.3.1.85, 2.3.1.86
   NADP + HMA <-> NADPH + 3-oxotetradecanoyl-acp  (cytosol)
   Genes: (PH_S13_assembly.RAST.CDS.142 or PH_S13_assembly.RAST.CDS.142_mRNA) or PH_S13_assembly.RAST.CDS.4798

19. Tetradecanoyl acyl carrier protein malonyl acyl carrier protein C acyltransferase decarboxylating (rxn05344_c0), EC 2.3.1.179, 2.3.1.180, 2.3.1.41
   Myristoyl-ACP + Malonyl-acyl-carrierprotein- -> CO2 + 3-oxohexadecanoyl-acp + ACP  (cytosol)
   Genes: (PH_S13_assembly.RAST.CDS.5932 or PH_S13_assembly.RAST.CDS.5932_mRNA) or (PH_S13_assembly.RAST.CDS.5570 or PH_S13_assembly.RAST.CDS.5570_mRNA) or PH_S13_assembly.RAST.CDS.1541 or (PH_S13_assembly.RAST.CDS.4800 or PH_S13_assembly.RAST.CDS.4800_mRNA or PH_S13_assembly.RAST.CDS.4889 or PH_S13_assembly.RAST.CDS.4889_mRNA) or PH_S13_assembly.RAST.CDS.1544 or PH_S13_assembly.RAST.CDS.1560

20. (3R)-3-Hydroxypalmitoyl-[acyl-carrier-protein]:NADP+ oxidoreductase (rxn05336_c0), EC 1.1.1.100, 2.3.1.85, 2.3.1.86
   NADP + R-3-hydroxypalmitoyl-acyl-carrierprotein- <-> NADPH + 3-oxohexadecanoyl-acp  (cytosol)
   Genes: (PH_S13_assembly.RAST.CDS.142 or PH_S13_assembly.RAST.CDS.142_mRNA) or PH_S13_assembly.RAST.CDS.4798 or PH_S13_assembly.RAST.CDS.1542

21. (3R)-3-Hydroxybutanoyl-[acyl-carrier-protein] hydro-lyase (rxn05329_c0), EC 4.2.1.58
   (R)-3-Hydroxybutanoyl-[acyl-carrier protein] <-> H2O + But-2-enoyl-[acyl-carrier protein]  (cytosol)
   Genes: PH_S13_assembly.RAST.CDS.5571 or (PH_S13_assembly.RAST.CDS.2136 or PH_S13_assembly.RAST.CDS.2136_mRNA)

22. Butyryl acyl carrier protein malonyl CoA C acyltransferasedecarboxylating oxoacyl and enoyl reducing (rxn05322_c0), EC 1.3.1.9, 2.3.1.86
   NADH + 2 H+ + But-2-enoyl-[acyl-carrier protein] -> NAD + Butyryl-ACP  (cytosol)
   Genes: PH_S13_assembly.RAST.CDS.384 or PH_S13_assembly.RAST.CDS.384_mRNA

23. (3R)-3-Hydroxypalmitoyl-[acyl-carrier-protein] hydro-lyase (rxn05335_c0), EC 2.3.1.85, 2.3.1.86, 4.2.1.59
   HMA <-> H2O + (2E)-Tetradecenoyl-[acp]  (cytosol)
   Genes: PH_S13_assembly.RAST.CDS.5571 or (PH_S13_assembly.RAST.CDS.2136 or PH_S13_assembly.RAST.CDS.2136_mRNA)

24. Tetradecanoyl acyl carrier protein malonyl CoA C acyltransferasedecarboxylating oxoacyl and enoyl reducing (rxn05323_c0), EC 1.3.1.9, 2.3.1.86
   NADH + 2 H+ + (2E)-Tetradecenoyl-[acp] -> NAD + Myristoyl-ACP  (cytosol)
   Genes: PH_S13_assembly.RAST.CDS.384 or PH_S13_assembly.RAST.CDS.384_mRNA

25. (3R)-3-Hydroxybutanoyl-[acyl-carrier-protein] hydro-lyase (rxn05330_c0), EC 2.3.1.85, 2.3.1.86, 4.2.1.58
   D-3-Hydroxyhexanoyl-[acp] <-> H2O + (2E)-Hexenoyl-[acp]  (cytosol)
   Genes: PH_S13_assembly.RAST.CDS.5571 or (PH_S13_assembly.RAST.CDS.2136 or PH_S13_assembly.RAST.CDS.2136_mRNA)

26. Hexanoyl acyl carrier protein malonyl CoA C acyltransferasedecarboxylating oxoacyl and enoyl reducing (rxn05326_c0), EC 1.3.1.9, 2.3.1.86
   NADH + H+ + (2E)-Hexenoyl-[acp] -> NAD + Hexanoyl-ACP  (cytosol)
   Genes: PH_S13_assembly.RAST.CDS.384 or PH_S13_assembly.RAST.CDS.384_mRNA

27. Palmitate:CoA ligase (AMP-forming) (rxn00947_c0), EC 6.2.1.3
   ATP + CoA + Palmitate -> PPi + AMP + H+ + Palmitoyl-CoA  (cytosol)
   Genes: PH_S13_assembly.RAST.CDS.1004 or PH_S13_assembly.RAST.CDS.1004_mRNA or PH_S13_assembly.RAST.CDS.1067 or PH_S13_assembly.RAST.CDS.1067_mRNA or PH_S13_assembly.RAST.CDS.2493 or PH_S13_assembly.RAST.CDS.2493_mRNA or PH_S13_assembly.RAST.CDS.2761 or PH_S13_assembly.RAST.CDS.2761_mRNA or PH_S13_assembly.RAST.CDS.5430 or PH_S13_assembly.RAST.CDS.5430_mRNA or PH_S13_assembly.RAST.CDS.5578 or PH_S13_assembly.RAST.CDS.5578_mRNA or PH_S13_assembly.RAST.CDS.5738 or PH_S13_assembly.RAST.CDS.5738_mRNA or PH_S13_assembly.RAST.CDS.5973 or PH_S13_assembly.RAST.CDS.5973_mRNA

28. (3R)-3-Hydroxybutanoyl-[acyl-carrier-protein] hydro-lyase (rxn05331_c0), EC 2.3.1.85, 2.3.1.86, 4.2.1.58
   D-3-Hydroxydodecanoyl-[acp] <-> H2O + (2E)-Dodecenoyl-[acp]  (cytosol)
   Genes: PH_S13_assembly.RAST.CDS.5571 or (PH_S13_assembly.RAST.CDS.2136 or PH_S13_assembly.RAST.CDS.2136_mRNA)

29. Dodecanoyl acyl carrier protein malonyl CoA C acyltransferasedecarboxylating oxoacyl and enoyl reducing (rxn05324_c0), EC 1.3.1.9, 2.3.1.86
   NADH + 2 H+ + (2E)-Dodecenoyl-[acp] -> NAD + Dodecanoyl-ACP  (cytosol)
   Genes: PH_S13_assembly.RAST.CDS.384 or PH_S13_assembly.RAST.CDS.384_mRNA

30. Acetyl-CoA:carbon-dioxide ligase (ADP-forming) (rxn00533_c0), EC 6.4.1.2
   ATP + Acetyl-CoA + H2CO3 -> ADP + Phosphate + H+ + Malonyl-CoA  (cytosol)
   Genes: (PH_S13_assembly.RAST.CDS.4267 or PH_S13_assembly.RAST.CDS.4267_mRNA) or (PH_S13_assembly.RAST.CDS.2131 or PH_S13_assembly.RAST.CDS.2131_mRNA) or (PH_S13_assembly.RAST.CDS.3147 or PH_S13_assembly.RAST.CDS.3147_mRNA)

31. (3R)-3-Hydroxypalmitoyl-[acyl-carrier-protein] hydro-lyase (rxn05332_c0), EC 2.3.1.85, 2.3.1.86, 4.2.1.61
   R-3-hydroxypalmitoyl-acyl-carrierprotein- <-> H2O + (2E)-Hexadecenoyl-[acp]  (cytosol)
   Genes: PH_S13_assembly.RAST.CDS.5571 or (PH_S13_assembly.RAST.CDS.2136 or PH_S13_assembly.RAST.CDS.2136_mRNA)

32. Hexadecanoyl acyl carrier protein malonyl CoA C acyltransferasedecarboxylating oxoacyl and enoyl reducing (rxn05328_c0), EC 1.3.1.9, 2.3.1.86
   NADH + H+ + (2E)-Hexadecenoyl-[acp] -> NAD + hexadecanoyl-acp  (cytosol)
   Genes: PH_S13_assembly.RAST.CDS.384 or PH_S13_assembly.RAST.CDS.384_mRNA

33. (3R)-3-Hydroxybutanoyl-[acyl-carrier-protein] hydro-lyase (rxn05333_c0), EC 2.3.1.85, 2.3.1.86, 4.2.1.58
   (R)-3-Hydroxydecanoyl-[acyl-carrier protein] <-> H2O + H+ + (2E)-Decenoyl-[acp]  (cytosol)
   Genes: PH_S13_assembly.RAST.CDS.5571 or (PH_S13_assembly.RAST.CDS.2136 or PH_S13_assembly.RAST.CDS.2136_mRNA)

34. Decanoyl acyl carrier protein malonyl CoA C acyltransferasedecarboxylating oxoacyl and enoyl reducing (rxn05327_c0), EC 1.3.1.9, 2.3.1.86
   NADH + 2 H+ + (2E)-Decenoyl-[acp] -> NAD + Decanoyl-ACP  (cytosol)
   Genes: PH_S13_assembly.RAST.CDS.384 or PH_S13_assembly.RAST.CDS.384_mRNA

35. decenoyl-[acyl-carrier-protein] delta2-trans-delta3-cis-isomerase (rxn07455_c0), EC 5.3.3.14
   (2E)-Decenoyl-[acp] <-> cis-3-Decenoyl-[acyl-carrier protein]  (cytosol)
   Genes: PH_S13_assembly.RAST.CDS.5571 or PH_S13_assembly.RAST.CDS.5571